290054.0 (lanl/friendlyNets): Pentose and glucuronate interconversions
Organism: Eubacterium coprostanoligenes
11 reactions and 8 genes.
The model file names no subsystems; reactions are grouped by the subsystem or pathway that their identifiers have in BiGG, VMH, KEGG or MetaCyc, so a group may be only a fragment of its pathway.

1. ATP:D-xylulose 5-phosphotransferase (rxn01199_c0), EC 2.7.1.17
   D-Lyxulose + ATP → D-Xylulose5-phosphate + ADP + H+  (cytosol)
   Genes: MCI6253878.1

2. L-ribulose-5-phosphate 4-epimerase (rxn04082_c0), EC 5.1.3.4
   L-ribulose-5-phosphate ⇌ D-Xylulose5-phosphate  (cytosol)
   Genes: MCI6254146.1

3. ATP:D-ribulose 5-phosphotransferase (rxn01114_c0), EC 2.7.1.16, 2.7.1.47
   D-Ribulose + ATP → D-Ribulose5-phosphate + ADP + H+  (cytosol)
   Genes: MCI6254144.1

4. L-Arabinose aldose-ketose-isomerase (rxn01292_c0), EC 5.3.1.4
   L-Arabinose ⇌ L-Ribulose  (cytosol)
   Genes: MCI6254145.1

5. ATP:L-ribulose 5-phosphotransferase (rxn01763_c0), EC 2.7.1.16
   ATP + L-Ribulose → ADP + H+ + L-ribulose-5-phosphate  (cytosol)
   Genes: MCI6254144.1

6. UTP:alpha-D-glucose-1-phosphate uridylyltransferase (rxn00213_c0), EC 2.7.7.9
   UTP + Glucose-1-phosphate → UDP-glucose + PPi  (cytosol)
   Genes: MCI6253815.1

7. D-Galacturonate aldose-ketose-isomerase (rxn01457_c0), EC 5.3.1.12
   D-Galacturonate ⇌ D-Tagaturonate  (cytosol)
   Genes: MCI6253430.1

8. D-Galacturonate aldose-ketose-isomerase (rxn15293_c0), EC 5.3.1.12
   galacturonate ⇌ D-Tagaturonate  (cytosol)
   Genes: MCI6253430.1

9. D-Mannonate:NAD+ 5-oxidoreductase (rxn01775_c0), EC 1.1.1.57
   D-Mannonate + NAD ⇌ D-Fructuronate + NADH + H+  (cytosol)
   Genes: MCI6253433.1

10. D-glucuronate aldose-ketose-isomerase (rxn01080_c0), EC 5.3.1.12
   Glucuronate ⇌ D-Fructuronate  (cytosol)
   Genes: MCI6253430.1

11. D-mannonate hydro-lyase (rxn03885_c0), EC 4.2.1.8
   D-Mannonate → H2O + 2-keto-3-deoxygluconate  (cytosol)
   Genes: MCI6253434.1